One subsystem of Generated by homology with MetaCyc database (JunGeng/Microbiota-D3), a genome-scale metabolic model of Bacteroides xylanisolvens: 4 reactions and 5 genes.

1. 2-keto-3-deoxygluconate kinase;2-dehydro-3-deoxygluconokinase;2-keto-3-deoxy-gluconate kinase;2-dehydro-3-deoxy-D-gluconate kinase;2-dehydro-3-deoxygluconate kinase, EC 2.7.1.178, 2.7.1.45
   2-dehydro-3-deoxy-D-gluconate + ATP -> 2-dehydro-3-deoxy-D-gluconate 6-phosphate + ADP + H+  (system)
   Genes: INE92_RS09105
   Rhea 14798; KEGG R01541

2. 2-dehydro-3-deoxy-D-gluconate-6-phosphate aldolase;2-keto-3-deoxygluconate 6-phosphate aldolase;2-dehydro-3-deoxy-phosphogluconate aldolase;2-dehydro-3-deoxy-D-gluconate-6-phosphate D-glyceraldehyde-3-phosphate-lyase (pyruvate-forming), EC 4.1.2.55, 4.1.2.14
   2-dehydro-3-deoxy-D-gluconate 6-phosphate -> D-glyceraldehyde 3-phosphate + pyruvate  (system)
   Genes: WP_044129780.1
   Rhea 17090; KEGG R05605

3. 5-dehydro-4-deoxy-D-glucuronate isomerase;4-deoxy-L-threo-5-hexosulose-uronate ketol-isomerase, EC 5.3.1.17
   5-dehydro-4-deoxy-D-glucuronate <-> 3-deoxy-D-glycero-2,5-hexodiulosonate  (system)
   Genes: kduI or WP_008023755.1
   Rhea 23899; KEGG R04383

4. 2,5-didehydro-3-deoxy-L-galactonate 5-reductase;2-dehydro-3-deoxy-D-gluconate 5-dehydrogenase;2-keto-3-deoxy-D-gluconate dehydrogenase, EC 1.1.1.127
   2-dehydro-3-deoxy-D-gluconate + NAD+ <-> 3-deoxy-D-glycero-2,5-hexodiulosonate + NADH + H+  (system)
   Genes: WP_049701506.1
   Rhea 24235; KEGG R01542

Subsystem: 4-deoxy-L-threo-hex-4-enopyranuronate degradation